One subsystem of AGORA2 Salmonella enterica subsp enterica serovar Enteritidis str 77 2659, a genome-scale metabolic model of Salmonella enterica subsp enterica serovar Enteritidis str 77 2659, version 2.01: 33 reactions and 33 genes.

1. 5-deoxyadenosine nuclosidase
   5-Deoxyadenosine + H2O => 5-deoxyribose + Adenine  (cytosol)

2. acetylornithine transaminase, EC 2.6.1.11
   N(2)-acetyl-L-ornithine + 2-Oxoglutarate <=> 2-acetamido-5-oxopentanoate + L-glutamate  (cytosol)
   Genes: 926035.3.1859_7.peg

3. glutamate 5-kinase, EC 2.7.2.11
   ATP + L-glutamate => ADP + L-Glutamate 5-phosphate  (cytosol)
   Genes: 926035.3.4658.peg

4. Glutamate-5-semialdehyde dehydrogenase, reversible, EC 1.2.1.41
   L-Glutamate 5-phosphate + H+ + NADPH <=> L-Glutamate 5-semialdehyde + NADP+ + phosphate  (cytosol)
   Genes: 926035.3.4657.peg

5. ornithine transacetylase, EC 2.3.1.35
   N(2)-acetyl-L-ornithine + L-glutamate <=> N-acetyl-L-glutamate(2-) + Ornithine  (cytosol)
   Genes: 926035.3.1860.peg

6. acetylglutamate kinase, EC 2.7.2.8
   N-acetyl-L-glutamate(2-) + ATP => N-acetyl-L-gamma-glutamyl phosphate(3-) + ADP  (cytosol)
   Genes: SEEE2659_RS32410

7. Adenosylmethionine Decarboxylase, EC 4.1.1.50
   S-Adenosyl-L-methionine + H+ => S-Adenosylmethioninamine + CO2  (cytosol)
   Genes: SEEE2659_RS33890

8. allophanate hydrolase, EC 3.5.1.54
   Allophanate + H2O + 3 H+ => 2 CO2 + 2 Ammonium  (cytosol)
   Genes: SEEE2659_RS24965 and SEEE2659_RS24960

9. amidase, EC 3.5.1.4
   4-Guanidinobutanamide + H2O => 4-Guanidinobutanoate + Ammonium  (cytosol)
   Genes: SEEE2659_RS45645 or SEEE2659_RS44095

10. amidase, EC 3.5.1.4
   H2O + 2-Phenylacetamide => Ammonium + phenylacetate  (cytosol)
   Genes: SEEE2659_RS44095 or SEEE2659_RS45645

11. amidase, EC 3.5.1.4
   Acetamide + H2O => Acetate + Ammonium  (cytosol)
   Genes: SEEE2659_RS45645 or SEEE2659_RS44095

12. amidase, EC 3.5.1.4
   Acrylamide + H2O => acrylate + Ammonium  (cytosol)
   Genes: SEEE2659_RS44095 or SEEE2659_RS45645

13. Arginine deiminase, EC 3.5.3.6
   L-arginine + H2O => L-citrulline + Ammonium  (cytosol)
   Genes: SEEE2659_RS29180

14. arginine decarboxylase, EC 4.1.1.19
   L-arginine + H+ => agmatinium(2+) + CO2  (cytosol)
   Genes: SEEE2659_RS29900 or SEEE2659_RS35640

15. agmatinase, EC 3.5.3.11
   agmatinium(2+) + H2O => Putrescine + Urea  (cytosol)
   Genes: SEEE2659_RS35595

16. Putrescine Transaminase, EC 2.6.1.29
   2-Oxoglutarate + Putrescine => 4-Aminobutanal + L-glutamate  (cytosol)
   Genes: SEEE2659_RS36290

17. Arginine succinyltransferase, EC 2.3.1.109
   L-arginine + Succinyl-CoA => CoA + H+ + N2-Succinyl-L-arginine  (cytosol)
   Genes: SEEE2659_RS41175

18. Succinylarginine dihydrolase, EC 2.6.1.69
   2 H2O + 2 H+ + N2-Succinyl-L-arginine => CO2 + 2 Ammonium + N2-Succinyl-L-ornithine  (cytosol)
   Genes: SEEE2659_RS41165

19. Succinylornithine transaminase, EC 2.6.1.81
   2-Oxoglutarate + N2-Succinyl-L-ornithine => L-glutamate + N2-Succinyl-L-glutamate 5-semialdehyde  (cytosol)
   Genes: SEEE2659_RS41180

20. Succinylglutamic semialdehyde dehydrogenase, EC 1.2.1.71
   H2O + NAD+ + N2-Succinyl-L-glutamate 5-semialdehyde => 2 H+ + NADH + N2-Succinyl-L-glutamate  (cytosol)
   Genes: SEEE2659_RS41170

21. Succinylglutamate desuccinylase, EC 3.5.1.96
   H2O + N2-Succinyl-L-glutamate => L-glutamate + Succinate  (cytosol)
   Genes: SEEE2659_RS41160

22. Carbamate kinase, EC 2.7.2.2
   ATP + CO2 + Ammonium <=> ADP + Carbamoyl phosphate + 2 H+  (cytosol)
   Genes: SEEE2659_RS44545 or SEEE2659_RS29185

23. L-Erythro-4-Hydroxyglutamate:2-Oxoglutarate Aminotransferase, EC 2.6.1.1
   2-Oxoglutarate + erythro-4-hydroxy-L-glutamate(1-) => 4-hydroxy-2-oxoglutarate(2-) + L-glutamate  (cytosol)
   Genes: SEEE2659_RS30560 or SEEE2659_RS32495

24. 2-dehydro-3-deoxy-phosphogluconate aldolase, EC 4.1.2.14
   4-hydroxy-2-oxoglutarate(2-) <=> glyoxylate + Pyruvate  (cytosol)
   Genes: (SEEE2659_RS31650 or SEEE2659_RS42420 or SEEE2659_RS29275) and SEEE2659_RS31650

25. methylthioadenosine nucleosidase, EC 3.2.2.16
   5-Methylthioadenosine + H2O => 5-Methylthio-D-ribose + Adenine  (cytosol)
   Genes: SEEE2659_RS34100 and SEEE2659_RS34100

26. L-ProlineNADP+ 5-oxidoreductase, EC 1.5.1.2
   NADP+ + L-proline <=> 1-Pyrroline-5-carboxylate + 2 H+ + NADPH  (cytosol)
   Genes: SEEE2659_RS45260

27. L-ProlineNAD+ 5-Oxidoreductase, EC 1.5.1.2, 1.5.99.8
   NAD+ + L-proline => 1-Pyrroline-5-carboxylate + 2 H+ + NADH  (cytosol)
   Genes: SEEE2659_RS45260

28. Proline Dehydrogenase, EC 1.5.-.-, 1.5.99.8
   FAD + L-proline => 1-Pyrroline-5-carboxylate + FADH2 + H+  (cytosol)
   Genes: SEEE2659_RS30955 or SEEE2659_RS46020

29. Proline dehydrogenase (trans-4-Hydroxy-L-proline), EC 1.5.99.8
   trans-4-hydroxy-L-proline + FAD <=> L-1-Pyrroline-3-hydroxy-5-carboxylate + FADH2 + H+  (cytosol)
   Genes: SEEE2659_RS46020 or SEEE2659_RS30955

30. Glutathionylspermidine amidase, EC 3.5.1.78
   Glutathionylspermidine + H2O => Reduced glutathione + Spermidine  (cytosol)
   Genes: SEEE2659_RS35895

31. Glutathionylspermidine synthetase, EC 6.3.1.8
   ATP + Reduced glutathione + Spermidine => ADP + Glutathionylspermidine + H+ + phosphate  (cytosol)
   Genes: SEEE2659_RS35895

32. Spermidine acetyltransferase, EC 2.3.1.57
   Acetyl-CoA + Spermidine => N(1)-acetylspermidinium(2+) + CoA + H+  (cytosol)
   Genes: SEEE2659_RS28805

33. Spermidine acetyltransferase (N8), EC 2.3.1.57, 2.6.1.29
   Acetyl-CoA + Spermidine => CoA + H+ + N(8)-acetylspermidinium(2+)  (cytosol)
   Genes: SEEE2659_RS28805

Subsystem: Arginine and proline metabolism